Pathway: Bacterial chemotaxis - Geobacillus sp. 12AMOR1
KEGG pathway gea02030
Organism: Geobacillus sp. 12AMOR1 (Prokaryotes > Bacteria > Bacilli > Geobacillus)
Genes are placed on KEGG's reference pathway by orthology. The organism may not use every step.
Class: Cellular Processes > Cell motility

Chemotaxis is the process by which cells sense chemical gradients in their environment and then move towards more favorable conditions. In chemotaxis, events at the receptors control autophosphorylation of the CheA histidine kinase, and the phosphohistidine is the substrate for the response regulator CheY, which catalyzes the transfer of the phosphoryl group to a conserved aspartate. The resulting CheY-P can interact with the switch mechanism in the motor. This interaction causes a change in behavior, such as in direction or speed of rotation of flagella.

Interactions and regulation (reference wiring, genes placed by orthology):
  cheA activates cheY_1/cheY_2 and cheB by phosphorylation.
  cheB activates and inhibits mcpA_1 group (mcpA_1, mcpA_2, mcpB_1, mcpC, mcpB_2, mcpB_3, mcpB_4) by demethylation.
  mcpA_1 group activates the complex of cheW_1/cheW_2 + cheA.
  cheY_1/cheY_2 acts indirectly on the complex of fliN + fliM + fliG.
  cheY_1/cheY_2 dissociates from cheC.
  cheC binds cheD.
  cheD activates mcpA_1 group.
  The complex of fliN + fliM + fliG acts indirectly on the complex of pomA + motB.
  cheR2 activates and inhibits mcpA_1 group by methylation.
  fliN inhibits cheY_1/cheY_2 by dephosphorylation.
  D-Ribose activates rbsB.

Genes:
  mcpA_1 (GARCT_00405): Methyl-accepting chemotaxis protein McpA [K03406]
  mcpA_2 (GARCT_00418): Methyl-accepting chemotaxis protein McpA [K03406]
  mcpB_1 (GARCT_00752): Methyl-accepting chemotaxis protein McpB [K03406]
  mcpC (GARCT_01043): Methyl-accepting chemotaxis protein McpC [K03406]
  mcpB_2 (GARCT_01318): Methyl-accepting chemotaxis protein McpB [K03406]
  mcpB_3 (GARCT_02443): Methyl-accepting chemotaxis protein McpB [K03406]
  mcpB_4 (GARCT_03355): Methyl-accepting chemotaxis protein McpB [K03406]
  rbsB (GARCT_03261): D-ribose-binding periplasmic protein precursor [K10439]
  cheA (GARCT_01250): Chemotaxis protein CheA [K03407; EC 2.7.13.3]
  cheW_1 (GARCT_01251): Chemotaxis protein CheW [K03408]
  cheW_2 (GARCT_02336): Chemotaxis protein CheW [K03408]
  cheY_1 (GARCT_01240): Chemotaxis protein CheY [K03413]
  cheY_2 (GARCT_01347): Chemotaxis protein CheY [K03413]
  cheC (GARCT_01252): CheY-P phosphatase CheC [K03410]
  cheB (GARCT_01249): Chemotaxis response regulator protein-glutamate methylesterase [K03412; EC 3.1.1.61, 3.5.1.44]
  cheD (GARCT_01253): Chemoreceptor glutamine deamidase CheD [K03411; EC 3.5.1.44]
  cheR2 (GARCT_02185): Chemotaxis protein methyltransferase Cher2 [K00575; EC 2.1.1.80]
  fliG (GARCT_01228): Flagellar motor switch protein FliG [K02410]
  fliM (GARCT_01238): Flagellar motor switch protein FliM [K02416]
  fliN (GARCT_01239): Flagellar motor switch protein FliN [K02417]
  pomA (GARCT_02523): Chemotaxis protein PomA [K02556]
  motB (GARCT_02524): Motility protein [K02557]
